Ubiquinone and other terpenoid-quinone biosynthesis in Bacillus cereus K 5975c
Subsystem of AGORA2 Bacillus cereus K 5975c, a genome-scale metabolic model of Bacillus cereus K 5975c, version 2.01. It holds 26 reactions and 18 genes.

1. Chorismate pyruvate lyase (CHRPL), EC 4.1.3.40
   chorismate → 4-hydroxybenzoate + Pyruvate  (cytosol)
   MetaNetX MNXR1161

2. Hydroxybenzoate octaprenyltransferase (HBZOPT), EC 2.5.1.39
   4-hydroxybenzoate + all-trans-Octaprenyl diphosphate → 3-Octaprenyl-4-hydroxybenzoate + Diphosphate  (cytosol)
   MetaNetX MNXR55621

3. Octaprenyl-hydroxybenzoate decarboxylase (OPHBDC), EC 4.1.1.-
   3-Octaprenyl-4-hydroxybenzoate + H+ → 2-Octaprenylphenol + CO2  (cytosol)
   MetaNetX MNXR3978

4. 2-Octaprenylphenol hydroxylase (anaerobic) (OPHHX3)
   2-Octaprenylphenol + 2 ATP + 3 H2O + NAD+ → 2-Octaprenyl-6-hydroxyphenol + 2 ADP + 3 H+ + NADH + 2 phosphate  (cytosol)
   MetaNetX MNXR3981

5. 2-octaprenyl-6-hydroxyphenol methylase (OHPHM), EC 2.1.1.222, 2.1.1.64
   2-Octaprenyl-6-hydroxyphenol + S-Adenosyl-L-methionine → 2-Octaprenyl-6-methoxyphenol + S-Adenosyl-L-homocysteine + H+  (cytosol)
   Genes: WP_000444387.1 or IGY_RS21530
   MetaNetX MNXR3953

6. 2-octaprenyl-6-methoxyphenol hydroxylase (anaerobic) (OMPHHX3), EC 1.14.13.-
   2-Octaprenyl-6-methoxyphenol + 2 ATP + 3 H2O + NAD+ → 2-Octaprenyl-6-methoxy-1,4-benzoquinol + 2 ADP + 3 H+ + NADH + 2 phosphate  (cytosol)

7. 2-Octaprenyl-6-methoxy-benzoquinol methylase (OMBZLM), EC 2.1.1.201
   2-Octaprenyl-6-methoxy-1,4-benzoquinol + S-Adenosyl-L-methionine → 2-Octaprenyl-3-methyl-6-methoxy- 1,4-benzoquinol + S-Adenosyl-L-homocysteine + H+  (cytosol)
   MetaNetX MNXR69584

8. 2-Octaprenyl-3-methyl-6-methoxy-1,4-benzoquinol hydroxylase (anaerobic) (OMMBLHX3), EC 1.14.13.-
   2-Octaprenyl-3-methyl-6-methoxy- 1,4-benzoquinol + 2 ATP + 3 H2O + NAD+ → 2-Octaprenyl-3-methyl-5-hydroxy-6-methoxy-1,4-benzoquinol + 2 ADP + 3 H+ + NADH + 2 phosphate  (cytosol)
   MetaNetX MNXR69587

9. 3-Dimethylubiquinonol 3-methyltransferase (DMQMT), EC 2.1.1.64
   2-Octaprenyl-3-methyl-5-hydroxy-6-methoxy-1,4-benzoquinol + S-Adenosyl-L-methionine → S-Adenosyl-L-homocysteine + H+ + Ubiquinol-8  (cytosol)
   MetaNetX MNXR1632

10. S-adenosylmethione,2-demthylmenaquinone methyltransferase (menaquinone 7) (AMMQT72)
   S-Adenosyl-L-homocysteine + Menaquinol 7 + NADP+ → 2-Demethylmenaquinone 7 + S-Adenosyl-L-methionine + NADPH  (cytosol)
   MetaNetX MNXR93929

11. 1,4-dihydroxy-2-naphthoate polyprenyltransferase (DHNAOT7), EC 2.5.1.74
   2-Demethylmenaquinone 7 + CO2 + NADH + Diphosphate → 1,4-Dihydroxy-2-naphthoate + all-trans-Heptaprenyl diphosphate + NAD+  (cytosol)
   MetaNetX MNXR79883

12. 1,4-dihydroxy-2-naphthoate octaprenyltransferase (EC 2.5.1.74) (DHNAOPT)
   1,4-Dihydroxy-2-naphthoate + Phytyl diphosphate ⇌ CO2 + Demethylphylloquinone + H+ + Diphosphate  (cytosol)
   Genes: WP_000425770.1
   MetaNetX MNXR74896

13. 2-heptaprenyl-1,4-naphthoquinone methyltransferase (EC 2.1.1.163) (PHYQS), EC 2.1.1.-
   S-Adenosyl-L-methionine + Demethylphylloquinone ⇌ S-Adenosyl-L-homocysteine + H+ + phylloquinone  (cytosol)
   Genes: (IGY_RS24490 or IGY_RS11345 or IGY_RS11340 or WP_016077442.1) or (WP_000444387.1 or IGY_RS21530)
   MetaNetX MNXR74897

14. 1,4-dihydroxy-2-naphthoate octaprenyltransferase (DHNAOT)
   1,4-Dihydroxy-2-naphthoate + all-trans-Octaprenyl diphosphate → 2-Demethylmenaquinone 8 + CO2 + H+ + Diphosphate  (cytosol)
   Genes: 1053217.3.679.peg

15. S-adenosylmethione:2-demthylmenaquinone methyltransferase (menaquinone 8) (AMMQT8)
   2-Demethylmenaquinone 8 + S-Adenosyl-L-methionine → S-Adenosyl-L-homocysteine + H+ + Menaquinone 8  (cytosol)
   Genes: WP_016077442.1 or IGY_RS24490 or IGY_RS11340 or IGY_RS11345

16. 1,4-dihydroxy-2-naphthoate octaprenyltransferase (DHNAOT4), EC 2.5.1.74
   1,4-Dihydroxy-2-naphthoate + H+ + all-trans-Octaprenyl diphosphate → 2-Demethylmenaquinol 8 + CO2 + Diphosphate  (cytosol)
   Genes: WP_000425770.1
   MetaNetX MNXR55224

17. S-adenosylmethione:2-demthylmenaquinole methyltransferase (menaquinone 8) (AMMQLT8), EC 2.1.1.163
   2-Demethylmenaquinol 8 + S-Adenosyl-L-methionine → S-Adenosyl-L-homocysteine + H+ + Menaquinol 8  (cytosol)
   MetaNetX MNXR710

18. 2 succinyl 6 hydroxy 2 4 cyclohexadiene 1 carboxylate synthase (2S6HCC), EC 4.2.99.20, 2.2.1.9
   2-Oxoglutarate + H+ + Isochorismate ⇌ 2-Succinyl-6-hydroxy-2,4-cyclohexadiene-1-carboxylate + CO2 + Pyruvate  (cytosol)
   MetaNetX MNXR27537

19. O-succinylbenzoate-CoA synthase (SUCBZS), EC 4.2.1.-
   2-Succinyl-6-hydroxy-2,4-cyclohexadiene-1-carboxylate → H2O + o-Succinylbenzoate  (cytosol)
   Genes: 1053217.3.685.peg
   MetaNetX MNXR4945

20. o-succinylbenzoate-CoA ligase (SUCBZL), EC 6.2.1.26
   ATP + CoA + o-Succinylbenzoate → AMP + Diphosphate + O-Succinylbenzoyl-CoA  (cytosol)
   Genes: 1053217.3.684.peg
   MetaNetX MNXR4944

21. 1,4-dihydroxy-2-naphthoyl-CoA synthase (DHNAS)
   H+ + O-Succinylbenzoyl-CoA → 1,4-Dihydroxy-2-naphthoyl-CoA + H2O  (cytosol)
   Genes: IGY_RS03475 or (WP_000775428.1 or IGY_RS15455)

22. 1,4-dihydroxy-2-naphthoyl-CoA hydrolase (NCOAH)
   1,4-Dihydroxy-2-naphthoyl-CoA + H2O → CoA + 1,4-Dihydroxy-2-naphthoate + H+  (cytosol)
   Genes: 1053217.3.642.peg

23. naphthoate synthase (NPHS), EC 4.1.3.36
   O-Succinylbenzoyl-CoA → CoA + 1,4-Dihydroxy-2-naphthoate  (cytosol)
   Genes: 1053217.3.683.peg
   MetaNetX MNXR3857

24. isochorismate synthase (ICHORS), EC 5.4.99.6
   chorismate ⇌ Isochorismate  (cytosol)
   Genes: 1053217.3.680.peg
   MetaNetX MNXR3070

25. 2-succinyl-5-enolpyruvyl-6-hydroxy-3-cyclohexene-1-carboxylic-acid synthase (SEPHCHS), EC 2.2.1.9
   2-Oxoglutarate + H+ + Isochorismate → 2-Succinyl-5-enolpyruvyl-6-hydroxy-3-cyclohexene-1-carboxylate + CO2  (cytosol)
   Genes: 1053217.3.681.peg
   MetaNetX MNXR57284

26. 2-succinyl-6-hydroxy-2,4-cyclohexadiene-1-carboxylate synthase (SHCHCS3), EC 4.2.99.20
   2-Succinyl-5-enolpyruvyl-6-hydroxy-3-cyclohexene-1-carboxylate → 2-Succinyl-6-hydroxy-2,4-cyclohexadiene-1-carboxylate + Pyruvate  (cytosol)
   Genes: 1053217.3.682.peg
   MetaNetX MNXR57288